KBase model GCF_000240185.1: Nicotinate and nicotinamide metabolism
Organism: Klebsiella pneumoniae subsp. pneumoniae HS11286
15 reactions and 16 genes.
The model file names no subsystems; reactions are grouped by the subsystem or pathway that their identifiers have in BiGG, VMH, KEGG or MetaCyc, so a group may be only a fragment of its pathway.

1. NADPH:NAD+ oxidoreductase (B-specific), EC 1.6.1.1, 1.6.1.2, 1.6.1.3
   NAD + NADPH ⇌ NADH + NADP  (cytosol)
   Genes: KPHS_01040 or KPHS_24330 or KPHS_24340

2. ATP:NAD+ 2'-phosphotransferase, EC 2.7.1.23
   ATP + NAD ⇌ NADP + ADP + H+  (cytosol)
   Genes: KPHS_40550

3. L-aspartate:oxygen oxidoreductase, EC 1.4.3.16
   O2 + L-Aspartate → H2O2 + H+ + Iminoaspartate  (cytosol)
   Genes: KPHS_39710

4. glycerone phosphate:iminosuccinate alkyltransferase (cyclizing), EC 2.5.1.72
   Glycerone-phosphate + Iminoaspartate → 2 H2O + Phosphate + Quinolinate  (cytosol)
   Genes: KPHS_15860

5. Nicotinate-nucleotide:pyrophosphate phosphoribosyltransferase (carboxylating), EC 2.4.2.19
   H+ + PRPP + Quinolinate → CO2 + PPi + Nicotinate ribonucleotide  (cytosol)
   Genes: KPHS_08300

6. Nicotinate D-ribonucleotide phosphohydrolase, EC 3.1.3.5
   H2O + Nicotinate ribonucleotide → Phosphate + Nicotinate D-ribonucleoside  (cytosol)
   Genes: KPHS_00890 and KPHS_12090

7. Nicotinate D-ribonucleoside:orthophosphate ribosyltransferase, EC 2.4.2.1
   Phosphate + Nicotinate D-ribonucleoside ⇌ H+ + Niacin + Ribose 1-phosphate  (cytosol)
   Genes: KPHS_06930

8. Nicotinate D-ribonucleotide:diphosphate phosphoribosyltransferase, EC 2.4.2.11
   PPi + Nicotinate ribonucleotide ⇌ PRPP + Niacin  (cytosol)
   Genes: KPHS_18460

9. N-Ribosylnicotinamide:orthophosphate ribosyltransferase, EC 2.4.2.1
   Phosphate + N-Ribosylnicotinamide ⇌ H+ + Nicotinamide + Ribose 1-phosphate  (cytosol)
   Genes: KPHS_06930

10. Nicotinamide amidohydrolase, EC 3.5.1.19, 3.5.1.4
   H2O + Nicotinamide → NH3 + Niacin  (cytosol)
   Genes: KPHS_20940

11. ATP:nicotinamide-nucleotide adenylyltransferase, EC 2.7.7.1, 2.7.7.18
   ATP + Nicotinate ribonucleotide ⇌ PPi + Deamido-NAD  (cytosol)
   Genes: KPHS_15100

12. deamido-NAD+:ammonia ligase (AMP-forming), EC 6.3.1.5, 6.3.5.1
   ATP + NH3 + Deamido-NAD → NAD + PPi + AMP + 2 H+  (cytosol)
   Genes: KPHS_21260

13. Nicotinamide ribonucleotide phosphohydrolase, EC 3.1.3.5
   H2O + Nicotinamide ribonucleotide → Phosphate + N-Ribosylnicotinamide  (cytosol)
   Genes: (KPHS_12090 and KPHS_00890) or KPHS_02790

14. ATP:N-ribosylnicotinamide 5'-phosphotransferase, EC 2.7.1.22
   ATP + N-Ribosylnicotinamide ⇌ ADP + H+ + Nicotinamide ribonucleotide  (cytosol)
   Genes: KPHS_06980

15. ATP:nicotinamide-nucleotide adenylyltransferase, EC 2.7.7.1, 2.7.7.18
   ATP + Nicotinamide ribonucleotide ⇌ NAD + PPi  (cytosol)
   Genes: KPHS_06980

Genes: KPHS_15860, KPHS_00890, KPHS_12090, KPHS_02790, KPHS_08300, KPHS_20940, KPHS_15100, KPHS_06930, KPHS_06980, KPHS_01040, KPHS_24330, KPHS_24340, KPHS_18460, KPHS_40550, KPHS_39710, KPHS_21260